# Homologous recombination - Mycobacterium sp. JLS
KEGG pathway mjl03440
Organism: Mycobacterium sp. JLS (Prokaryotes > Bacteria > Actinomycetota > Mycobacterium)
Projected from a reference pathway through KEGG orthologs, so not all of it need apply to this organism.
Class: Genetic Information Processing > Replication and repair

## Genes
Mjls_5745: single-strand binding protein [K03111]
Mjls_3621: single-strand binding protein [K03111]
Mjls_0004: DNA replication and repair protein RecF [K03629]
Mjls_3461: DNA replication and repair protein RecO [K03584]
Mjls_5271: DNA replication and repair protein RecR [K06187]
Mjls_2134: recA protein [K03553]
Mjls_3026: DNA polymerase I [K02335; EC 2.7.7.7]
Mjls_2305: Holliday junction DNA helicase RuvA [K03550]
Mjls_2306: Holliday junction DNA helicase RuvB [K03551; EC 5.6.2.4]
Mjls_2304: Holliday junction endonuclease RuvC [K01159; EC 3.1.21.10]
Mjls_1916: ATP-dependent DNA helicase RecG [K03655; EC 5.6.2.4]
Mjls_0906: exodeoxyribonuclease V, beta subunit [K03582; EC 3.1.11.5]
Mjls_0907: DNA helicase/exodeoxyribonuclease V, gamma subunit [K03583; EC 3.1.11.5]
Mjls_0903: DNA helicase/exodeoxyribonuclease V, alpha subunit [K03581; EC 3.1.11.5]
Mjls_3107: error-prone DNA polymerase, DnaE-like / DNA polymerase III, alpha subunit [K02337; EC 2.7.7.7]
Mjls_0002: DNA polymerase III, beta subunit [K02338; EC 2.7.7.7]
Mjls_5277: DNA polymerase III, tau subunit [K02343; EC 2.7.7.7]
Mjls_3523: DNA polymerase III, delta subunit [K02340; EC 2.7.7.7]
Mjls_5180: DNA polymerase III, delta prime subunit [K02341; EC 2.7.7.7]
Mjls_3300: DNA polymerase III, epsilon subunit [K02342; EC 2.7.7.7]
Mjls_5268: DNA polymerase III, epsilon subunit [K02342; EC 2.7.7.7]
Mjls_2421: replication restart DNA helicase PriA [K04066; EC 5.6.2.4]
